Cardiolipin Biosynthesis CL(18:0/18:4(6Z,9Z,12Z,15Z)/20:3(11Z,14Z,17Z)/14:0) (SMP0212897)

Organism: Homo sapiens
Category: Metabolite Pathway / Metabolic

Description
Cardiolipin (CL) is an important component of the inner mitochondrial membrane where it constitutes about 20% of the total lipid composition. It is essential for the optimal function of numerous enzymes that are involved in mitochondrial energy metabolism (Wikipedia). Cardiolipin biosynthesis occurs mainly in the mitochondria, but there also exists an alternative synthesis route for CDP-diacylglycerol that takes place in the endoplasmic reticulum. This second route may supplement this pathway. All membrane-localized enzymes are coloured dark green in the image. First, dihydroxyacetone phosphate (or glycerone phosphate) from glycolysis is used by the cytosolic enzyme glycerol-3-phosphate dehydrogenase [NAD(+)] to synthesize sn-glycerol 3-phosphate. Second, the mitochondrial outer membrane enzyme glycerol-3-phosphate acyltransferase esterifies an acyl-group to the sn-1 position of sn-glycerol 3-phosphate to form 1-acyl-sn-glycerol 3-phosphate (lysophosphatidic acid or LPA). Third, the enzyme 1-acyl-sn-glycerol-3-phosphate acyltransferase converts LPA into phosphatidic acid (PA or 1,2-diacyl-sn-glycerol 3-phosphate) by esterifying an acyl-group to the sn-2 position of the glycerol backbone. PA is then transferred to the inner mitochondrial membrane to continue cardiolipin synthesis. Fourth, magnesium-dependent phosphatidate cytidylyltransferase catalyzes the conversion of PA into CDP-diacylglycerol. Fifth, CDP-diacylglycerol--glycerol-3-phosphate 3-phosphatidyltransferase synthesizes phosphatidylglycerophosphate (PGP). Sixth, phosphatidylglycerophosphatase and protein-tyrosine phosphatase dephosphorylates PGP to form phosphatidylglycerol (PG). Last, cardiolipin synthase catalyzes the synthesis of cardiolipin by transferring a phosphatidyl group from a second CDP-diacylglycerol to PG. It requires a divalent metal cation cofactor.

Reactions among these elements
1. Dihydroxyacetone phosphate + NADH => Glycerol 3-phosphate + NAD; catalysed by Glycerol-3-phosphate dehydrogenase [NAD(+)], cytoplasmic (GPD1)
2. LysoPA(18:0/0:0) + Stearidonoyl-CoA => Coenzyme A + PA(18:0/18:4(6Z,9Z,12Z,15Z)); catalysed by 1-Acyl-sn-glycerol-3-phosphate acyltransferase epsilon

Proteins
Glycerol-3-phosphate dehydrogenase [NAD(+)], cytoplasmic (GPD1, P21695); 1-Acyl-sn-glycerol-3-phosphate acyltransferase epsilon (AGPAT5, Q9NUQ2); Phosphatidate cytidylyltransferase 2 (CDS2, O95674); CDP-diacylglycerol--glycerol-3-phosphate 3-phosphatidyltransferase, mitochondrial (PGS1, Q32NB8); Phosphatidylglycerophosphatase and protein-tyrosine phosphatase 1 (PTPMT1, Q8WUK0); Cardiolipin synthase (CRLS1, Q9UJA2); Glycerol-3-phosphate acyltransferase

Genes in the diagram
GPAM

Metabolites
Coenzyme A; Cytidine monophosphate; Cytidine triphosphate; Dihydroxyacetone phosphate; Glycerol 3-phosphate; Heptadecanoyl-CoA; Hydrogen Ion; LysoPA(18:0/0:0); NAD; NADH; PA(18:0/18:4(6Z,9Z,12Z,15Z)); PG(16:0/16:0); Phosphate; Pyrophosphate; Stearidonoyl-CoA; Water

References
PMID 16678169, PMID 21173190, PMID 22409430, PMID 18238778, PMID 16460752, PMID 24549054, PMID 7772607, PMID 14702039, PMID 17974005